Glycine, serine and threonine metabolism in Pseudomonas putida KT2440
Subsystem of Published model iJN746, a genome-scale metabolic model of Pseudomonas putida KT2440. It holds 6 reactions and 5 genes.
The model file names no subsystems; reactions are grouped by the subsystem or pathway that their identifiers have in BiGG, VMH, KEGG or MetaCyc, so a group may be only a fragment of its pathway.

1. betaine-aldehyde dehydrogenase (BETALDHx), EC 1.2.1.8
   Betaine aldehyde + H2O + Nicotinamide adenine dinucleotide → Glycine betaine + 2 H+ + Nicotinamide adenine dinucleotide - reduced  (cytosol)
   Genes: PP_5063

2. betaine-homocysteine S-methyltransferase (BHMT), EC 2.1.1.5
   Glycine betaine + L-Homocysteine → N,N-Dimethylglycine + L-Methionine  (cytosol)

3. dimethylglycine dehydrogenase (DMGDH)
   N,N-Dimethylglycine + Flavin adenine dinucleotide oxidized + H2O ⇌ Flavin adenine dinucleotide reduced + Formaldehyde + Sarcosine  (cytosol)

4. DABA aminotransferase (DABAAT), EC 2.6.1.76
   L-2,4-Diaminobutanoate + 2-Oxoglutarate + 2 H+ ⇌ L-Aspartate 4-semialdehyde + L-Glutamate  (cytosol)
   Genes: PP_4223 or PP_2800

5. 2-Oxobutanoate dehydrogenase, cytosolic (OBDHc)
   2-Oxobutanoate + Coenzyme A + Nicotinamide adenine dinucleotide → CO2 + Nicotinamide adenine dinucleotide - reduced + Propanoyl-CoA  (cytosol)

6. L-serine ammonia-lyase (SER_AL), EC 4.3.1.15, 4.3.1.17, 4.3.1.19
   L-Serine ⇌ H+ + Ammonia + Pyruvate  (cytosol)
   Genes: PP_3446 or PP_5149

Genes: PP_5063, PP_4223, PP_2800, PP_3446, PP_5149